Biosynthesis of amino acids - Gordonia rubripertincta
KEGG pathway gru01230
Organism: Gordonia rubripertincta (Prokaryotes > Bacteria > Actinomycetota > Gordonia)
Projected from a reference pathway through KEGG orthologs, so not all of it need apply to this organism.
Class: Pathway map

This map presents a modular architecture of the biosynthesis pathways of twenty amino acids, which may be viewed as consisting of the core part and its extensions. The core part is the KEGG module for conversion of three-carbon compounds from glyceraldehyde-3P to pyruvate, together with the pathways around serine and glycine. This KEGG module is the most conserved one in the KEGG MODULE database and is found in almost all the completely sequenced genomes. The extensions are the pathways containing the reaction modules RM001, RM033, RM032, and RM002 for biosynthesis of branched-chain amino acids (left) and basic amino acids (bottom), and the pathways for biosynthesis of histidine and aromatic amino acids (top right). It is interesting to note that the so-called essential amino acids that cannot be synthesized in human and other organisms generally appear in these extensions. Furthermore, the bottom extension of basic amino acids appears to be most divergent containing multiple pathways for lysine biosynthesis and multiple gene sets for arginine biosynthesis.

Valine/isoleucine biosynthesis, pyruvate => valine / 2-oxobutanoate => isoleucine (module M00019, complete in this genome)
1. Pyruvate => (S)-2-Acetolactate. (S)-2-Acetolactate + CO2 <=> 2 Pyruvate (R00226, EC 2.2.1.6). Catalysed by acetolactate synthase I/II/III large subunit: ilvB1 (GCWB2_06755), ilvB2 (GCWB2_16820); acetolactate synthase I/III small subunit: ilvH (GCWB2_16815).
2. (S)-2-Acetolactate <=> 3-Hydroxy-3-methyl-2-oxobutanoic acid (R05071, EC 1.1.1.86). Catalysed by ketol-acid reductoisomerase: ilvC (GCWB2_16810).
3. 3-Hydroxy-3-methyl-2-oxobutanoic acid => (R)-2,3-Dihydroxy-3-methylbutanoate. (R)-2,3-Dihydroxy-3-methylbutanoate + NADP+ <=> 3-Hydroxy-3-methyl-2-oxobutanoic acid + NADPH + H+ (R04440, EC 1.1.1.86). Catalysed by ketol-acid reductoisomerase: ilvC.
  Alternative to steps 2-3: (S)-2-Acetolactate => (R)-2,3-Dihydroxy-3-methylbutanoate. (R)-2,3-Dihydroxy-3-methylbutanoate + NADP+ <=> (S)-2-Acetolactate + NADPH + H+ (R04439, EC 1.1.1.86). Catalysed by ketol-acid reductoisomerase: ilvC.
4. (R)-2,3-Dihydroxy-3-methylbutanoate => 3-Methyl-2-oxobutanoic acid. (R)-2,3-Dihydroxy-3-methylbutanoate <=> 3-Methyl-2-oxobutanoic acid + H2O (R04441, EC 4.2.1.9). Catalysed by dihydroxy-acid dehydratase: ilvD1 (GCWB2_16835), ilvD2 (GCWB2_23500).
5. 3-Methyl-2-oxobutanoic acid <=> L-Valine. L-Valine + 2-Oxoglutarate <=> 3-Methyl-2-oxobutanoic acid + L-Glutamate (R01214, EC 2.6.1.42). Catalysed by branched-chain amino acid aminotransferase: ilvE (GCWB2_15920).
6. New starting compound: 2-Oxobutanoate => (S)-2-Aceto-2-hydroxybutanoate. Pyruvate + 2-Oxobutanoate <=> (S)-2-Aceto-2-hydroxybutanoate + CO2 (R08648, EC 2.2.1.6). Catalysed by acetolactate synthase I/II/III large subunit: ilvB1, ilvB2; acetolactate synthase I/III small subunit: ilvH.
7. (S)-2-Aceto-2-hydroxybutanoate <=> (R)-3-Hydroxy-3-methyl-2-oxopentanoate (R05069, EC 1.1.1.86). Catalysed by ketol-acid reductoisomerase: ilvC.
8. (R)-3-Hydroxy-3-methyl-2-oxopentanoate => (R)-2,3-Dihydroxy-3-methylpentanoate. (R)-2,3-Dihydroxy-3-methylpentanoate + NADP+ <=> (R)-3-Hydroxy-3-methyl-2-oxopentanoate + NADPH + H+ (R05068, EC 1.1.1.86). Catalysed by ketol-acid reductoisomerase: ilvC.
9. (R)-2,3-Dihydroxy-3-methylpentanoate => (S)-3-Methyl-2-oxopentanoic acid. (R)-2,3-Dihydroxy-3-methylpentanoate <=> (S)-3-Methyl-2-oxopentanoic acid + H2O (R05070, EC 4.2.1.9). Catalysed by dihydroxy-acid dehydratase: ilvD1, ilvD2.
10. (S)-3-Methyl-2-oxopentanoic acid <=> L-Isoleucine. L-Isoleucine + 2-Oxoglutarate <=> (S)-3-Methyl-2-oxopentanoic acid + L-Glutamate (R02199, EC 2.6.1.42). Catalysed by branched-chain amino acid aminotransferase: ilvE.

Lysine biosynthesis, succinyl-DAP pathway, aspartate => lysine (module M00016, complete in this genome)
1. L-Aspartate => 4-Phospho-L-aspartate. ATP + L-Aspartate <=> ADP + 4-Phospho-L-aspartate (R00480, EC 2.7.2.4). Catalysed by aspartate kinase: ask (GCWB2_02335).
2. 4-Phospho-L-aspartate => L-Aspartate 4-semialdehyde. L-Aspartate 4-semialdehyde + Orthophosphate + NADP+ <=> 4-Phospho-L-aspartate + NADPH + H+ (R02291, EC 1.2.1.11). Catalysed by aspartate-semialdehyde dehydrogenase: asd (GCWB2_02340).
3. L-Aspartate 4-semialdehyde => (2S,4S)-4-Hydroxy-2,3,4,5-tetrahydrodipicolinate. L-Aspartate 4-semialdehyde + Pyruvate <=> (2S,4S)-4-Hydroxy-2,3,4,5-tetrahydrodipicolinate + H2O (R10147, EC 4.3.3.7). Catalysed by 4-hydroxy-tetrahydrodipicolinate synthase: dapA (GCWB2_14375).
4. (2S,4S)-4-Hydroxy-2,3,4,5-tetrahydrodipicolinate => 2,3,4,5-Tetrahydrodipicolinate. 2,3,4,5-Tetrahydrodipicolinate + NAD+ + H2O <=> (2S,4S)-4-Hydroxy-2,3,4,5-tetrahydrodipicolinate + NADH + H+ (R04198, EC 1.17.1.8). Catalysed by 4-hydroxy-tetrahydrodipicolinate reductase: dapB (GCWB2_14445), GCWB2_21610. Alternatively: 2,3,4,5-Tetrahydrodipicolinate + NADP+ + H2O <=> (2S,4S)-4-Hydroxy-2,3,4,5-tetrahydrodipicolinate + NADPH + H+ (R04199, EC 1.17.1.8). Catalysed by 4-hydroxy-tetrahydrodipicolinate reductase: dapB, GCWB2_21610.
5. 2,3,4,5-Tetrahydrodipicolinate => N-Succinyl-2-L-amino-6-oxoheptanedioate. Succinyl-CoA + 2,3,4,5-Tetrahydrodipicolinate + H2O <=> CoA + N-Succinyl-2-L-amino-6-oxoheptanedioate (R04365, EC 2.3.1.117). Catalysed by 2,3,4,5-tetrahydropyridine-2,6-dicarboxylate N-succinyltransferase: dapD (GCWB2_17265).
6. N-Succinyl-2-L-amino-6-oxoheptanedioate => N-Succinyl-LL-2,6-diaminoheptanedioate. N-Succinyl-LL-2,6-diaminoheptanedioate + 2-Oxoglutarate <=> N-Succinyl-2-L-amino-6-oxoheptanedioate + L-Glutamate (R04475, EC 2.6.1.17). Catalysed by acetylornithine/N-succinyldiaminopimelate aminotransferase: argD (GCWB2_10290); N-succinyldiaminopimelate aminotransferase: dapC (GCWB2_05810).
7. N-Succinyl-LL-2,6-diaminoheptanedioate => LL-2,6-Diaminoheptanedioate. N-Succinyl-LL-2,6-diaminoheptanedioate + H2O <=> Succinate + LL-2,6-Diaminoheptanedioate (R02734, EC 3.5.1.18). Catalysed by succinyl-diaminopimelate desuccinylase: dapE3 (GCWB2_17255).
8. LL-2,6-Diaminoheptanedioate <=> meso-2,6-Diaminoheptanedioate (R02735, EC 5.1.1.7). Catalysed by diaminopimelate epimerase: dapF (GCWB2_14255).
9. meso-2,6-Diaminoheptanedioate => L-Lysine. meso-2,6-Diaminoheptanedioate <=> L-Lysine + CO2 (R00451, EC 4.1.1.20). Catalysed by diaminopimelate decarboxylase: lysA (GCWB2_09320).

Methionine biosynthesis, aspartate => homoserine => methionine (module M00017, complete in this genome)
1. L-Aspartate => 4-Phospho-L-aspartate. Reaction R00480 (ask), as in step 1 of module M00016.
2. 4-Phospho-L-aspartate => L-Aspartate 4-semialdehyde. Reaction R02291 (asd), as in step 2 of module M00016.
3. L-Aspartate 4-semialdehyde => L-Homoserine. L-Homoserine + NAD+ <=> L-Aspartate 4-semialdehyde + NADH + H+ (R01773, EC 1.1.1.3). Catalysed by homoserine dehydrogenase: hom (GCWB2_09325). Alternatively: L-Homoserine + NADP+ <=> L-Aspartate 4-semialdehyde + NADPH + H+ (R01775, EC 1.1.1.3). Catalysed by homoserine dehydrogenase: hom.
4. L-Homoserine => O-Succinyl-L-homoserine. Succinyl-CoA + L-Homoserine <=> CoA + O-Succinyl-L-homoserine (R01777, EC 2.3.1.46). Catalysed by homoserine O-acetyltransferase/O-succinyltransferase: metX (GCWB2_08620).
5. O-Succinyl-L-homoserine => L-Cystathionine. O-Succinyl-L-homoserine + L-Cysteine <=> L-Cystathionine + Succinate (R03260, EC 2.5.1.48). Catalysed by cystathionine gamma-synthase: metB (GCWB2_08070).
6. From the product of step 3: L-Homoserine => O-Phospho-L-homoserine. ATP + L-Homoserine <=> ADP + O-Phospho-L-homoserine (R01771, EC 2.7.1.39). Catalysed by homoserine kinase: thrB (GCWB2_09335).
7. O-Phospho-L-homoserine => L-Cystathionine. Reaction R13363. No gene is listed for this step.
8. L-Cystathionine => L-Homocysteine. L-Cystathionine + H2O <=> L-Homocysteine + Ammonia + Pyruvate (R01286, EC 4.4.1.13). Catalysed by cysteine-S-conjugate beta-lyase: patB (GCWB2_23535).
9. L-Homocysteine => L-Methionine. 5-Methyltetrahydrofolate + L-Homocysteine <=> Tetrahydrofolate + L-Methionine (R00946, EC 2.1.1.13). Catalysed by 5-methyltetrahydrofolate--homocysteine methyltransferase: metH (GCWB2_13115).

Histidine biosynthesis, PRPP => histidine (module M00026, complete in this genome)
1. 5-Phospho-alpha-D-ribose 1-diphosphate => 1-(5-Phospho-D-ribosyl)-ATP. 1-(5-Phospho-D-ribosyl)-ATP + Diphosphate <=> ATP + 5-Phospho-alpha-D-ribose 1-diphosphate (R01071, EC 2.4.2.17). Catalysed by ATP phosphoribosyltransferase: hisG (GCWB2_13065).
2. 1-(5-Phospho-D-ribosyl)-ATP => Phosphoribosyl-AMP. 1-(5-Phospho-D-ribosyl)-ATP + H2O <=> Phosphoribosyl-AMP + Diphosphate (R04035, EC 3.6.1.31). Catalysed by phosphoribosyl-ATP pyrophosphohydrolase: hisE (GCWB2_13070).
3. Phosphoribosyl-AMP => 5-(5-Phospho-D-ribosylaminoformimino)-1-(5-phosphoribosyl)-imidazole-4-carboxamide. Phosphoribosyl-AMP + H2O <=> 5-(5-Phospho-D-ribosylaminoformimino)-1-(5-phosphoribosyl)-imidazole-4-carboxamide (R04037, EC 3.5.4.19). Catalysed by phosphoribosyl-AMP cyclohydrolase: GCWB2_09825.
4. 5-(5-Phospho-D-ribosylaminoformimino)-1-(5-phosphoribosyl)-imidazole-4-carboxamide <=> N-(5'-Phospho-D-1'-ribulosylformimino)-5-amino-1-(5''-phospho-D-ribosyl)-4-imidazolecarboxamide (R04640, EC 5.3.1.16). Catalysed by phosphoribosyl isomerase A: priA1 (GCWB2_09810).
5. N-(5'-Phospho-D-1'-ribulosylformimino)-5-amino-1-(5''-phospho-D-ribosyl)-4-imidazolecarboxamide => D-erythro-1-(Imidazol-4-yl)glycerol 3-phosphate. N-(5'-Phospho-D-1'-ribulosylformimino)-5-amino-1-(5''-phospho-D-ribosyl)-4-imidazolecarboxamide + L-Glutamine <=> D-erythro-1-(Imidazol-4-yl)glycerol 3-phosphate + 1-(5'-Phosphoribosyl)-5-amino-4-imidazolecarboxamide + L-Glutamate (R04558, EC 4.3.2.10). Catalysed by imidazole glycerol-phosphate synthase subunit HisF: hisF (GCWB2_09820); imidazole glycerol-phosphate synthase subunit HisH: hisH (GCWB2_09800).
6. D-erythro-1-(Imidazol-4-yl)glycerol 3-phosphate => 3-(Imidazol-4-yl)-2-oxopropyl phosphate. D-erythro-1-(Imidazol-4-yl)glycerol 3-phosphate <=> 3-(Imidazol-4-yl)-2-oxopropyl phosphate + H2O (R03457, EC 4.2.1.19). Catalysed by imidazoleglycerol-phosphate dehydratase: hisB (GCWB2_09795).
7. 3-(Imidazol-4-yl)-2-oxopropyl phosphate => L-Histidinol phosphate. L-Histidinol phosphate + 2-Oxoglutarate <=> 3-(Imidazol-4-yl)-2-oxopropyl phosphate + L-Glutamate (R03243, EC 2.6.1.9). Catalysed by histidinol-phosphate aminotransferase: pat1 (GCWB2_01230), pat2 (GCWB2_06770), hisC (GCWB2_09790), cobD (GCWB2_16040).
8. L-Histidinol phosphate => L-Histidinol. L-Histidinol phosphate + H2O <=> L-Histidinol + Orthophosphate (R03013, EC 3.1.3.15). Catalysed by histidinol-phosphatase: hisN (GCWB2_17980).
9. L-Histidinol => L-Histidinal. L-Histidinol + NAD+ <=> L-Histidinal + NADH + H+ (R03012, EC 1.1.1.23). Catalysed by histidinol dehydrogenase: hisD (GCWB2_09785).
10. L-Histidinal => L-Histidine. L-Histidinal + H2O + NAD+ <=> L-Histidine + NADH + H+ (R01163, EC 1.1.1.23). Catalysed by histidinol dehydrogenase: hisD.

Glycolysis, core module involving three-carbon compounds (module M00002, complete in this genome)
1. Glycerone phosphate <=> D-Glyceraldehyde 3-phosphate. D-Glyceraldehyde 3-phosphate <=> Glycerone phosphate (R01015, EC 5.3.1.1). Catalysed by triosephosphate isomerase (TIM): tpiA (GCWB2_13480).
2. D-Glyceraldehyde 3-phosphate <=> 3-Phospho-D-glyceroyl phosphate. D-Glyceraldehyde 3-phosphate + Orthophosphate + NAD+ <=> 3-Phospho-D-glyceroyl phosphate + NADH + H+ (R01061, EC 1.2.1.12). Catalysed by glyceraldehyde 3-phosphate dehydrogenase (phosphorylating): gapA (GCWB2_13490).
3. 3-Phospho-D-glyceroyl phosphate <=> 3-Phospho-D-glycerate. ATP + 3-Phospho-D-glycerate <=> ADP + 3-Phospho-D-glyceroyl phosphate (R01512, EC 2.7.2.3). Catalysed by phosphoglycerate kinase: pgk (GCWB2_13485).
4. 3-Phospho-D-glycerate <=> 2-Phospho-D-glycerate. 2-Phospho-D-glycerate <=> 3-Phospho-D-glycerate (R01518, EC 5.4.2.11). Catalysed by 2,3-bisphosphoglycerate-dependent phosphoglycerate mutase: gpmA (GCWB2_04755).
5. 2-Phospho-D-glycerate <=> Phosphoenolpyruvate. 2-Phospho-D-glycerate <=> Phosphoenolpyruvate + H2O (R00658, EC 4.2.1.11). Catalysed by enolase 1/2/3: eno (GCWB2_07805).
6. Phosphoenolpyruvate => Pyruvate. ATP + Pyruvate <=> ADP + Phosphoenolpyruvate (R00200, EC 2.7.1.40). Catalysed by pyruvate kinase: pyk1 (GCWB2_09880), pyk2 (GCWB2_16390).

Ornithine biosynthesis, glutamate => ornithine (module M00028, complete in this genome)
1. L-Glutamate => N-Acetyl-L-glutamate. Acetyl-CoA + L-Glutamate <=> CoA + N-Acetyl-L-glutamate (R00259, EC 2.3.1.1). Catalysed by amino-acid N-acetyltransferase: argA (GCWB2_14340); glutamate N-acetyltransferase / amino-acid N-acetyltransferase: argJ (GCWB2_10280); N-acetylglutamate synthase: GCWB2_03030.
2. N-Acetyl-L-glutamate => N-Acetyl-L-glutamate 5-phosphate. ATP + N-Acetyl-L-glutamate <=> ADP + N-Acetyl-L-glutamate 5-phosphate (R02649, EC 2.7.2.8). Catalysed by acetylglutamate kinase: argB (GCWB2_10285).
3. N-Acetyl-L-glutamate 5-phosphate => N-Acetyl-L-glutamate 5-semialdehyde. N-Acetyl-L-glutamate 5-semialdehyde + Orthophosphate + NADP+ <=> N-Acetyl-L-glutamate 5-phosphate + NADPH + H+ (R03443, EC 1.2.1.38). Catalysed by N-acetyl-gamma-glutamyl-phosphate reductase: argC (GCWB2_10275).
4. N-Acetyl-L-glutamate 5-semialdehyde => N-Acetylornithine. N-Acetylornithine + 2-Oxoglutarate <=> N-Acetyl-L-glutamate 5-semialdehyde + L-Glutamate (R02283, EC 2.6.1.11). Catalysed by acetylornithine/N-succinyldiaminopimelate aminotransferase: argD.
5. N-Acetylornithine => L-Ornithine. N-Acetylornithine + L-Glutamate <=> L-Ornithine + N-Acetyl-L-glutamate (R02282, EC 2.3.1.35). Catalysed by glutamate N-acetyltransferase / amino-acid N-acetyltransferase: argJ.

Pentose phosphate pathway, non-oxidative phase, fructose-6P => ribose-5P (module M00007, complete in this genome)
1. D-Fructose 6-phosphate + D-Glyceraldehyde 3-phosphate <=> D-Erythrose 4-phosphate + D-Xylulose 5-phosphate (R01067, EC 2.2.1.1). Catalysed by transketolase: tkt (GCWB2_13435).
2. D-Erythrose 4-phosphate + D-Fructose 6-phosphate <=> Sedoheptulose 7-phosphate + D-Glyceraldehyde 3-phosphate. Sedoheptulose 7-phosphate + D-Glyceraldehyde 3-phosphate <=> D-Erythrose 4-phosphate + D-Fructose 6-phosphate (R08575, EC 2.2.1.2). Catalysed by transaldolase: tal (GCWB2_13440).
3. Sedoheptulose 7-phosphate + D-Glyceraldehyde 3-phosphate <=> D-Ribose 5-phosphate + D-Xylulose 5-phosphate (R01641, EC 2.2.1.1). Catalysed by transketolase: tkt.
4. D-Xylulose 5-phosphate <=> D-Ribulose 5-phosphate. D-Ribulose 5-phosphate <=> D-Xylulose 5-phosphate (R01529, EC 5.1.3.1). Catalysed by ribulose-phosphate 3-epimerase: rpe (GCWB2_13540).
5. D-Ribulose 5-phosphate <=> D-Ribose 5-phosphate. D-Ribose 5-phosphate <=> D-Ribulose 5-phosphate (R01056, EC 5.3.1.6). Catalysed by ribose 5-phosphate isomerase B: rpiB (GCWB2_15140).

Serine biosynthesis, glycerate-3P => serine (module M00020, complete in this genome)
1. 3-Phospho-D-glycerate <=> 3-Phosphonooxypyruvate. 3-Phospho-D-glycerate + NAD+ <=> 3-Phosphonooxypyruvate + NADH + H+ (R01513, EC 1.1.1.95). Catalysed by D-3-phosphoglycerate dehydrogenase / 2-oxoglutarate reductase: serA (GCWB2_16800).
2. 3-Phosphonooxypyruvate <=> O-Phospho-L-serine. O-Phospho-L-serine + 2-Oxoglutarate <=> 3-Phosphonooxypyruvate + L-Glutamate (R04173, EC 2.6.1.52). Catalysed by phosphoserine aminotransferase: serC (GCWB2_06085).
3. O-Phospho-L-serine => L-Serine. O-Phospho-L-serine + H2O <=> L-Serine + Orthophosphate (R00582, EC 3.1.3.3). Catalysed by phosphoserine phosphatase: serB2 (GCWB2_17065).

Citrate cycle, first carbon oxidation, oxaloacetate => 2-oxoglutarate (module M00010, complete in this genome)
1. Oxaloacetate + Acetyl-CoA => Citrate. Citrate + CoA <=> Acetyl-CoA + H2O + Oxaloacetate (R00351, EC 2.3.3.1). Catalysed by citrate synthase: citA (GCWB2_06455), gltA1 (GCWB2_06515).
2. Citrate => Isocitrate. Citrate <=> cis-Aconitate + H2O (R01325, EC 4.2.1.3). Catalysed by aconitate hydratase: acnA (GCWB2_13305), dmdA (GCWB2_23195). Then: Isocitrate <=> cis-Aconitate + H2O (R01900, EC 4.2.1.3). Catalysed by aconitate hydratase: acnA, dmdA. Alternatively: Citrate <=> Isocitrate (R01324, EC 4.2.1.3). Catalysed by aconitate hydratase: acnA, dmdA.
3. Isocitrate => 2-Oxoglutarate. Isocitrate + NADP+ <=> Oxalosuccinate + NADPH + H+ (R01899, EC 1.1.1.42). Catalysed by isocitrate dehydrogenase: icd (GCWB2_20590). Then: Oxalosuccinate <=> 2-Oxoglutarate + CO2 (R00268, EC 1.1.1.42). Catalysed by isocitrate dehydrogenase: icd. Alternatively: Isocitrate + NADP+ <=> 2-Oxoglutarate + CO2 + NADPH + H+ (R00267, EC 1.1.1.42). Catalysed by isocitrate dehydrogenase: icd.

Proline biosynthesis, glutamate => proline (module M00015, complete in this genome)
1. L-Glutamate => L-Glutamyl 5-phosphate. ATP + L-Glutamate <=> ADP + L-Glutamyl 5-phosphate (R00239, EC 2.7.2.11). Catalysed by glutamate 5-kinase: proB (GCWB2_15015).
2. L-Glutamyl 5-phosphate => L-Glutamate 5-semialdehyde. L-Glutamate 5-semialdehyde + Orthophosphate + NADP+ <=> L-Glutamyl 5-phosphate + NADPH + H+ (R03313, EC 1.2.1.41). Catalysed by glutamate-5-semialdehyde dehydrogenase: proA (GCWB2_16630).
3. L-Glutamate 5-semialdehyde => (S)-1-Pyrroline-5-carboxylate. L-Glutamate 5-semialdehyde <=> (S)-1-Pyrroline-5-carboxylate + H2O (R03314). Non-enzymatic.
4. (S)-1-Pyrroline-5-carboxylate => L-Proline. L-Proline + NADP+ <=> (S)-1-Pyrroline-5-carboxylate + NADPH + H+ (R01251, EC 1.5.1.2). Catalysed by pyrroline-5-carboxylate reductase: proC (GCWB2_04800).

Arginine biosynthesis, ornithine => arginine (module M00844, complete in this genome)
1. Carbamoyl phosphate + L-Ornithine => L-Citrulline. Carbamoyl phosphate + L-Ornithine <=> Orthophosphate + L-Citrulline (R01398, EC 2.1.3.3). Catalysed by ornithine carbamoyltransferase: argF (GCWB2_10295).
2. L-Citrulline + L-Aspartate => N-(L-Arginino)succinate. ATP + L-Citrulline + L-Aspartate <=> AMP + Diphosphate + N-(L-Arginino)succinate (R01954, EC 6.3.4.5). Catalysed by argininosuccinate synthase: argG (GCWB2_10305).
3. N-(L-Arginino)succinate => L-Arginine + Fumarate. N-(L-Arginino)succinate <=> Fumarate + L-Arginine (R01086, EC 4.3.2.1). Catalysed by argininosuccinate lyase: argH (GCWB2_10310).

Cysteine biosynthesis, serine => cysteine (module M00021, complete in this genome)
1. L-Serine => O-Acetyl-L-serine. L-Serine + Acetyl-CoA <=> O-Acetyl-L-serine + CoA (R00586, EC 2.3.1.30). Catalysed by serine O-acetyltransferase: cysE1 (GCWB2_05670).
2. O-Acetyl-L-serine + Hydrogen sulfide => L-Cysteine. O-Acetyl-L-serine + Hydrogen sulfide <=> L-Cysteine + Acetate (R00897, EC 2.5.1.47). Catalysed by cysteine synthase: cysM1 (GCWB2_05010).

Shikimate pathway, phosphoenolpyruvate + erythrose-4P => chorismate (module M00022, partly present)
1. Phosphoenolpyruvate + D-Erythrose 4-phosphate => 2-Dehydro-3-deoxy-D-arabino-heptonate 7-phosphate. Phosphoenolpyruvate + D-Erythrose 4-phosphate + H2O <=> 2-Dehydro-3-deoxy-D-arabino-heptonate 7-phosphate + Orthophosphate (R01826, EC 2.5.1.54). Catalysed by 3-deoxy-7-phosphoheptulonate synthase: aroG1 (GCWB2_08150), aroG2 (GCWB2_15740).
2. 2-Dehydro-3-deoxy-D-arabino-heptonate 7-phosphate => 3-Dehydroquinate. 2-Dehydro-3-deoxy-D-arabino-heptonate 7-phosphate <=> 3-Dehydroquinate + Orthophosphate (R03083, EC 4.2.3.4). Catalysed by 3-dehydroquinate synthase: aroB (GCWB2_13680).
3. 3-Dehydroquinate => 3-Dehydroshikimate. 3-Dehydroquinate <=> 3-Dehydroshikimate + H2O (R03084, EC 4.2.1.10). Catalysed by 3-dehydroquinate dehydratase II: aroQ (GCWB2_01015).
4. 3-Dehydroshikimate => Shikimate. Reaction R02413. No gene is listed for this step.
5. Shikimate => Shikimate 3-phosphate. ATP + Shikimate <=> ADP + Shikimate 3-phosphate (R02412, EC 2.7.1.71). Catalysed by shikimate kinase: aroK (GCWB2_13685).
6. Shikimate 3-phosphate => 5-O-(1-Carboxyvinyl)-3-phosphoshikimate. Phosphoenolpyruvate + Shikimate 3-phosphate <=> Orthophosphate + 5-O-(1-Carboxyvinyl)-3-phosphoshikimate (R03460, EC 2.5.1.19). Catalysed by 3-phosphoshikimate 1-carboxyvinyltransferase: aroA (GCWB2_18470).
7. 5-O-(1-Carboxyvinyl)-3-phosphoshikimate => Chorismate. 5-O-(1-Carboxyvinyl)-3-phosphoshikimate <=> Chorismate + Orthophosphate (R01714, EC 4.2.3.5). Catalysed by chorismate synthase: aroC (GCWB2_13690).

Tryptophan biosynthesis, chorismate => tryptophan (module M00023, partly present)
1. Chorismate => Anthranilate. Chorismate + Ammonia <=> Anthranilate + Pyruvate + H2O (R00985, EC 4.1.3.27). Catalysed by anthranilate synthase component I: trpE (GCWB2_09835). Alternatively: Chorismate + L-Glutamine <=> Anthranilate + Pyruvate + L-Glutamate (R00986, EC 4.1.3.27). Catalysed by anthranilate synthase component I: trpE.
2. Anthranilate => N-(5-Phospho-D-ribosyl)anthranilate. N-(5-Phospho-D-ribosyl)anthranilate + Diphosphate <=> Anthranilate + 5-Phospho-alpha-D-ribose 1-diphosphate (R01073, EC 2.4.2.18). Catalysed by anthranilate phosphoribosyltransferase: trpD (GCWB2_15830).
3. N-(5-Phospho-D-ribosyl)anthranilate <=> 1-(2-Carboxyphenylamino)-1-deoxy-D-ribulose 5-phosphate (R03509, EC 5.3.1.24). Catalysed by phosphoribosyl isomerase A: priA1.
4. 1-(2-Carboxyphenylamino)-1-deoxy-D-ribulose 5-phosphate => Indoleglycerol phosphate. 1-(2-Carboxyphenylamino)-1-deoxy-D-ribulose 5-phosphate <=> Indoleglycerol phosphate + CO2 + H2O (R03508, EC 4.1.1.48). Catalysed by indole-3-glycerol phosphate synthase: trpC (GCWB2_09845).
5. Indoleglycerol phosphate => L-Tryptophan. L-Serine + Indoleglycerol phosphate <=> L-Tryptophan + D-Glyceraldehyde 3-phosphate + H2O (R02722, EC 4.2.1.20). Catalysed by tryptophan synthase alpha chain: trpA (GCWB2_09855); tryptophan synthase beta chain: trpB1 (GCWB2_09850); tryptophan synthase beta chain: trpB2 (GCWB2_23465).

Phenylalanine biosynthesis, chorismate => phenylpyruvate => phenylalanine (module M00024, partly present)
1. Chorismate <=> Prephenate (R01715, EC 5.4.99.5). Catalysed by chorismate mutase: GCWB2_06815, GCWB2_15285.
2. Prephenate => Phenylpyruvate. Prephenate <=> Phenylpyruvate + H2O + CO2 (R01373, EC 4.2.1.51). Catalysed by prephenate dehydratase: pheA (GCWB2_00765).
3. Phenylpyruvate => L-Phenylalanine. L-Phenylalanine + 2-Oxoglutarate <=> Phenylpyruvate + L-Glutamate (R00694, EC 2.6.1.9). Catalysed by histidinol-phosphate aminotransferase: pat1, pat2, hisC, cobD.

Tyrosine biosynthesis, chorismate => HPP => tyrosine (module M00025, partly present)
1. Chorismate => Prephenate. Reaction R01715 (GCWB2_06815, GCWB2_15285), as in step 1 of module M00024.
2. Prephenate => 3-(4-Hydroxyphenyl)pyruvate. Prephenate + NAD+ <=> 3-(4-Hydroxyphenyl)pyruvate + CO2 + NADH + H+ (R01728, EC 1.3.1.12). Catalysed by prephenate dehydrogenase: GCWB2_01260.
3. 3-(4-Hydroxyphenyl)pyruvate => L-Tyrosine. L-Tyrosine + 2-Oxoglutarate <=> 3-(4-Hydroxyphenyl)pyruvate + L-Glutamate (R00734, EC 2.6.1.9). Catalysed by histidinol-phosphate aminotransferase: pat1, pat2, hisC, cobD.

Isoleucine biosynthesis, pyruvate => 2-oxobutanoate (module M00535, partly present)
1. Pyruvate => (R)-2-Methylmalate. Reaction R07399. No gene is listed for this step.
2. (R)-2-Methylmalate => 2-Methylmaleate. (R)-2-Methylmalate <=> 2-Methylmaleate + H2O (R03896, EC 4.2.1.35). Catalysed by 3-isopropylmalate/(R)-2-methylmalate dehydratase large subunit: leuC (GCWB2_16745); 3-isopropylmalate/(R)-2-methylmalate dehydratase small subunit: leuD (GCWB2_16740).
3. 2-Methylmaleate => D-erythro-3-Methylmalate. 2-Methylmaleate + H2O <=> D-erythro-3-Methylmalate (R03898, EC 4.2.1.35). Catalysed by 3-isopropylmalate/(R)-2-methylmalate dehydratase large subunit: leuC; 3-isopropylmalate/(R)-2-methylmalate dehydratase small subunit: leuD.
4. D-erythro-3-Methylmalate => 2-Oxobutanoate. 2-Oxobutanoate + CO2 + NADH + H+ <=> D-erythro-3-Methylmalate + NAD+ (R00994, EC 1.1.1.85). Catalysed by 3-isopropylmalate dehydrogenase: hicd (GCWB2_10110), leuB (GCWB2_16795).

Formaldehyde assimilation, ribulose monophosphate pathway (module M00345, partly present)
1. D-Ribulose 5-phosphate + Formaldehyde <=> D-arabino-Hex-3-ulose 6-phosphate. Reaction R05338. No gene is listed for this step.
2. D-arabino-Hex-3-ulose 6-phosphate <=> D-Fructose 6-phosphate. Reaction R05339. No gene is listed for this step.
3. D-Fructose 6-phosphate <=> D-Fructose 1,6-bisphosphate. ATP + D-Fructose 6-phosphate <=> ADP + D-Fructose 1,6-bisphosphate (R00756, EC 2.7.1.11). Catalysed by ATP-dependent phosphofructokinase / diphosphate-dependent phosphofructokinase: pfp (GCWB2_16860).
4. D-Fructose 1,6-bisphosphate <=> D-Glyceraldehyde 3-phosphate. D-Fructose 1,6-bisphosphate <=> Glycerone phosphate + D-Glyceraldehyde 3-phosphate (R01068, EC 4.1.2.13). Catalysed by fructose-bisphosphate aldolase, class II: fba (GCWB2_20355).

Further reactions
  L-Threonine => 2-Oxobutanoate. L-Threonine <=> 2-Oxobutanoate + Ammonia (R00996, EC 4.3.1.19). Catalysed by threonine dehydratase: tdcB (GCWB2_08075), psdht (GCWB2_08600), ilvA (GCWB2_15515).
  L-Methionine => S-Adenosyl-L-methionine. Orthophosphate + Diphosphate + S-Adenosyl-L-methionine <=> ATP + L-Methionine + H2O (R00177, EC 2.5.1.6). Catalysed by S-adenosylmethionine synthetase: metK (GCWB2_13600).
  S-Adenosyl-L-homocysteine => S-Ribosyl-L-homocysteine. S-Adenosyl-L-homocysteine + H2O <=> S-Ribosyl-L-homocysteine + Adenine (R00194, EC 3.2.2.9). Catalysed by adenosylhomocysteine nucleosidase: mtnN (GCWB2_17670).
  O-Phospho-L-homoserine => L-Threonine. O-Phospho-L-homoserine + H2O <=> L-Threonine + Orthophosphate (R01466, EC 4.2.3.1). Catalysed by threonine synthase: thrC (GCWB2_09330).
  L-Arogenate => L-Phenylalanine. L-Arogenate <=> L-Phenylalanine + H2O + CO2 (R00691, EC 4.2.1.51). Catalysed by prephenate dehydratase: pheA.
  L-Serine + L-Homocysteine => L-Cystathionine. L-Serine + L-Homocysteine <=> L-Cystathionine + H2O (R01290, EC 4.2.1.22). Catalysed by cystathionine beta-synthase: cbs (GCWB2_08065).
  D-Ribose 5-phosphate => 5-Phospho-alpha-D-ribose 1-diphosphate. ATP + D-Ribose 5-phosphate <=> AMP + 5-Phospho-alpha-D-ribose 1-diphosphate (R01049, EC 2.7.6.1). Catalysed by ribose-phosphate pyrophosphokinase: prs (GCWB2_07665).
  L-Aspartate 4-semialdehyde => L-2,4-Diaminobutanoate. L-Glutamate + L-Aspartate 4-semialdehyde <=> 2-Oxoglutarate + L-2,4-Diaminobutanoate (R06977, EC 2.6.1.76). Catalysed by diaminobutyrate-2-oxoglutarate transaminase: ectB (GCWB2_15000).
  Pyruvate => Oxaloacetate. ATP + Pyruvate + HCO3- <=> ADP + Orthophosphate + Oxaloacetate (R00344, EC 6.4.1.1). Catalysed by pyruvate carboxylase: cfiB (GCWB2_08910).
  3-Methyl-2-oxobutanoic acid => alpha-Isopropylmalate. alpha-Isopropylmalate + CoA <=> Acetyl-CoA + 3-Methyl-2-oxobutanoic acid + H2O (R01213, EC 2.3.3.13). Catalysed by 2-isopropylmalate synthase: leuA (GCWB2_02290).
  alpha-Isopropylmalate => (2R,3S)-3-Isopropylmalate. (2R,3S)-3-Isopropylmalate <=> alpha-Isopropylmalate (R10170, EC 4.2.1.33). Catalysed by 3-isopropylmalate/(R)-2-methylmalate dehydratase large subunit: leuC; 3-isopropylmalate/(R)-2-methylmalate dehydratase small subunit: leuD.
  (2R,3S)-3-Isopropylmalate => 4-Methyl-2-oxopentanoate. (2R,3S)-3-Isopropylmalate + NAD+ <=> 4-Methyl-2-oxopentanoate + CO2 + NADH + H+ (R10052, EC 1.1.1.85). Catalysed by 3-isopropylmalate dehydrogenase: hicd, leuB.
  L-Aspartate => L-Asparagine. ATP + L-Aspartate + L-Glutamine + H2O <=> AMP + Diphosphate + L-Asparagine + L-Glutamate (R00578, EC 6.3.5.4). Catalysed by asparagine synthase (glutamine-hydrolysing): asnB (GCWB2_15875), asnO (GCWB2_19115).
  L-Glutamate => L-Glutamine. ATP + L-Glutamate + Ammonia <=> ADP + Orthophosphate + L-Glutamine (R00253, EC 6.3.1.2). Catalysed by glutamine synthetase: glnA1 (GCWB2_06660), glnA2 (GCWB2_15965), glnA3 (GCWB2_15995), glnA4 (GCWB2_16695), glnA5 (GCWB2_22990), glnT (GCWB2_23590).
  L-Glutamine => L-Glutamate. 2 L-Glutamate + NADP+ <=> L-Glutamine + 2-Oxoglutarate + NADPH + H+ (R00114, EC 1.4.1.13). Catalysed by glutamate synthase (NADPH) large chain: gltB1 (GCWB2_00570), gltB3 (GCWB2_09870); glutamate synthase (NADPH) small chain: gltB2 (GCWB2_00575), gltB4 (GCWB2_09875).
  Glycine <=> L-Serine. 5,10-Methylenetetrahydrofolate + Glycine + H2O <=> Tetrahydrofolate + L-Serine (R00945, EC 2.1.2.1). Catalysed by glycine hydroxymethyltransferase: glyA1 (GCWB2_08205), glyA2 (GCWB2_09370).
  L-Serine => Pyruvate. L-Serine <=> Pyruvate + Ammonia (R00220, EC 4.3.1.19). Catalysed by threonine dehydratase: tdcB, psdht, ilvA.
  2-Oxoglutarate <=> L-Glutamate. L-Alanine + 2-Oxoglutarate <=> Pyruvate + L-Glutamate (R00258, EC 2.6.1.2). Catalysed by alanine-synthesizing transaminase: alaA (GCWB2_21665).
  (S)-1-Pyrroline-5-carboxylate => L-Proline. L-Proline + NAD+ <=> (S)-1-Pyrroline-5-carboxylate + NADH + H+ (R01248, EC 1.5.1.2). Catalysed by pyrroline-5-carboxylate reductase: proC.
  O-Phospho-L-serine => L-Cysteine. O-Phospho-L-serine + Hydrogen sulfide <=> L-Cysteine + Orthophosphate (R07274, EC 2.5.1.47). Catalysed by cysteine synthase: cysM1.
  L-Histidinol => L-Histidine. L-Histidinol + 2 NAD+ + H2O <=> L-Histidine + 2 NADH + 2 H+ (R01158, EC 1.1.1.23). Catalysed by histidinol dehydrogenase: hisD.
  L-Leucine <=> 4-Methyl-2-oxopentanoate. L-Leucine + 2-Oxoglutarate <=> 4-Methyl-2-oxopentanoate + L-Glutamate (R01090, EC 2.6.1.42). Catalysed by branched-chain amino acid aminotransferase: ilvE.

Modules complete in this genome
  Valine/isoleucine biosynthesis, pyruvate => valine / 2-oxobutanoate => isoleucine (M00019)
  Serine biosynthesis, glycerate-3P => serine (M00020)
  Cysteine biosynthesis, serine => cysteine (M00021)
  Histidine biosynthesis, PRPP => histidine (M00026)
  Ornithine biosynthesis, glutamate => ornithine (M00028)
  Ectoine biosynthesis, aspartate => ectoine (M00033)
  Citrate cycle, first carbon oxidation, oxaloacetate => 2-oxoglutarate (M00010)
  Glycolysis, core module involving three-carbon compounds (M00002)
  PRPP biosynthesis, ribose-5P => PRPP (M00005)
  Pentose phosphate pathway, non-oxidative phase, fructose-6P => ribose-5P (M00007)
  Proline biosynthesis, glutamate => proline (M00015)
  Lysine biosynthesis, succinyl-DAP pathway, aspartate => lysine (M00016)
  Methionine biosynthesis, aspartate => homoserine => methionine (M00017)
  Threonine biosynthesis, aspartate => homoserine => threonine (M00018)
  Isoleucine biosynthesis, threonine => 2-oxobutanoate => isoleucine (M00570)
  Leucine biosynthesis, 2-oxoisovalerate => 2-oxoisocaproate (M00432)
  Arginine biosynthesis, ornithine => arginine (M00844)
